# One carbon pool by folate - Xanthomonas sp. CFBP 8445
KEGG pathway xab00670
Organism: Xanthomonas sp. CFBP 8445 (Prokaryotes > Bacteria > other Gammaproteobacteria > Xanthomonas)
Derived from the reference map by orthology, which does not show that the pathway is active here.
Only part of this genome's gene assignments is listed here.
Class: Metabolism > Metabolism of cofactors and vitamins

[Methionine degradation (module M00035, partly present)]
1. L-Methionine => S-Adenosyl-L-methionine. Orthophosphate + Diphosphate + S-Adenosyl-L-methionine <=> ATP + L-Methionine + H2O (R00177, EC 2.5.1.6). Catalysed by S-adenosylmethionine synthetase: metK (NUG21_16885).
2. S-Adenosyl-L-methionine => S-Adenosyl-L-homocysteine. Reaction R04858.
3. S-Adenosyl-L-homocysteine => L-Homocysteine. S-Adenosyl-L-homocysteine + H2O <=> Adenosine + L-Homocysteine (R00192, EC 3.13.2.1). Catalysed by adenosylhomocysteinase: ahcY (NUG21_16930).
4. L-Serine + L-Homocysteine => L-Cystathionine. Reaction R01290.

[Further reactions]
- 5,10-Methylenetetrahydrofolate <=> 5,10-Methenyltetrahydrofolate. 5,10-Methylenetetrahydrofolate + NADP+ <=> 5,10-Methenyltetrahydrofolate + NADPH (R01220, EC 1.5.1.5). Catalysed by methylenetetrahydrofolate dehydrogenase (NADP+) / methenyltetrahydrofolate cyclohydrolase: folD (NUG21_09610).
- 5,10-Methenyltetrahydrofolate <=> 10-Formyltetrahydrofolate. 5,10-Methenyltetrahydrofolate + H2O <=> 10-Formyltetrahydrofolate + H+ (R01655, EC 3.5.4.9). Catalysed by methylenetetrahydrofolate dehydrogenase (NADP+) / methenyltetrahydrofolate cyclohydrolase: folD.
- Tetrahydrofolate <=> 5,10-Methylenetetrahydrofolate. [Protein]-S8-aminomethyldihydrolipoyllysine + Tetrahydrofolate <=> Dihydrolipoylprotein + 5,10-Methylenetetrahydrofolate + Ammonia (R04125, EC 2.1.2.10). Catalysed by glycine cleavage system T protein (aminomethyltransferase): gcvT (NUG21_06500).
- 5,10-Methylenetetrahydrofolate => 5-Methyltetrahydrofolate. 5-Methyltetrahydrofolate + NAD+ <=> 5,10-Methylenetetrahydrofolate + NADH + H+ (R07168, EC 1.5.1.54). Catalysed by methylenetetrahydrofolate reductase (NADH): metF (NUG21_16995).
- 5,10-Methenyltetrahydrofolate => Folinic acid. Folinic acid <=> 5,10-Methenyltetrahydrofolate + H2O (R02300, EC 2.1.2.10). Catalysed by glycine cleavage system T protein (aminomethyltransferase): gcvT.
- 10-Formyltetrahydrofolate => Tetrahydrofolate. 10-Formyltetrahydrofolate + H2O <=> Formate + Tetrahydrofolate (R00944, EC 3.5.1.10). Catalysed by formyltetrahydrofolate deformylase: purU (NUG21_19935).
- 10-Formyltetrahydrofolate <=> Tetrahydrofolate. 10-Formyltetrahydrofolate + 1-(5'-Phosphoribosyl)-5-amino-4-imidazolecarboxamide <=> Tetrahydrofolate + 1-(5'-Phosphoribosyl)-5-formamido-4-imidazolecarboxamide (R04560, EC 2.1.2.3). Catalysed by phosphoribosylaminoimidazolecarboxamide formyltransferase / IMP cyclohydrolase: purH (NUG21_18860).
- L-Homocysteine => L-Methionine. S-Methyl-L-methionine + L-Homocysteine <=> 2 L-Methionine (R11063, EC 2.1.1.10). Catalysed by homocysteine S-methyltransferase: mmuM (NUG21_14090).

[Other genes on the map]
- lpdA (NUG21_08835): dihydrolipoyl dehydrogenase [K00382; EC 1.8.1.4]
- lpdA (NUG21_18000): dihydrolipoyl dehydrogenase [K00382; EC 1.8.1.4]
- gcvH (NUG21_06505): glycine cleavage system H protein [K02437]
